KBase model GCF_000195755.1: Reactions with no subsystem (part 1 of 2)
Organism: Nitratidesulfovibrio vulgaris str. Hildenborough
201 reactions and 157 genes.

1. FACOAL160(ISO) (rxn05250_c0), EC 6.2.1.3
   ATP + CoA + fa6 → PPi + AMP + fa6coa  (cytosol)
   Genes: DVU3065 and DVU1453 and DVU3119

2. isohexadecanoyl-1-acylglycerol-3-phosphate O-acyltransferase (rxn10219_c0), EC 2.3.1.51
   fa6coa + 1-isohexadecanoyl-sn-glycerol 3-phosphate → CoA + H+ + 1,2-diisohexadecanoyl-sn-glycerol 3-phosphate  (cytosol)
   Genes: DVU1688

3. isohexadecanoyl-phosphatidate cytidylyltransferase (rxn10225_c0), EC 2.7.7.41
   CTP + 1,2-diisohexadecanoyl-sn-glycerol 3-phosphate ⇌ PPi + H+ + CDP-1,2-diisohexadecanoylglycerol  (cytosol)
   Genes: DVU0868

4. isohexadecanoyl-CDPdiacylglycerol-serine O-phosphatidyltransferase (rxn10231_c0), EC 2.7.8.8
   L-Serine + CDP-1,2-diisohexadecanoylglycerol → CMP + 2 H+ + Diisohexadecanoylphosphatidylserine  (cytosol)
   Genes: DVU2980

5. isohexadecanoyl-phosphatidylserine decarboxylase (rxn10237_c0), EC 4.1.1.65
   2 H+ + Diisohexadecanoylphosphatidylserine ⇌ CO2 + Diisohexadecanoylphosphatidylethanolamine  (cytosol)
   Genes: DVU2979

6. isohexadecanoyl-CDPdiacylglycerol:sn-glycerol-3-phosphate 3-phosphatidyltransferase (rxn10264_c0), EC 2.7.8.5
   Glycerol-3-phosphate + CDP-1,2-diisohexadecanoylglycerol ⇌ CMP + Diisohexadecanoylphosphatidylglycerophosphate  (cytosol)
   Genes: DVU1846

7. isohexadecanoyl-Phosphatidylglycerophosphate phosphohydrolase (rxn10270_c0), EC 3.1.3.27
   H2O + Diisohexadecanoylphosphatidylglycerophosphate → Phosphate + H+ + Diisohexadecanoylphosphatidylglycerol  (cytosol)
   Genes: DVU0528

8. isohexadecanoyl-cardiolipin synthase (rxn10342_c0)
   2 Diisohexadecanoylphosphatidylglycerol ⇌ Glycerol + Isohexadecanoylcardiolipin (B. subtilis)  (cytosol)
   Genes: DVU0424

9. stearoyl-cardiolipin synthase (rxn10336_c0)
   2 Phosphatidylglycerol dioctadecanoyl ⇌ Glycerol + Stearoylcardiolipin (B. subtilis)  (cytosol)
   Genes: DVU0424

10. isoheptadecanoyl-cardiolipin synthase (rxn10337_c0)
   2 Diisoheptadecanoylphosphatidylglycerol ⇌ Glycerol + Isoheptadecanoylcardiolipin (B. subtilis)  (cytosol)
   Genes: DVU0424

11. anteisoheptadecanoyl-cardiolipin synthase (rxn10338_c0)
   2 Dianteisoheptadecanoylphosphatidylglycerol ⇌ Glycerol + Anteisoheptadecanoylcardiolipin (B. subtilis)  (cytosol)
   Genes: DVU0424

12. myristoyl-cardiolipin synthase (rxn10335_c0)
   2 Phosphatidylglycerol ditetradecanoyl ⇌ Glycerol + Myristoylcardiolipin (B. subtilis)  (cytosol)
   Genes: DVU0424

13. isopentadecanoyl-cardiolipin synthase (rxn10340_c0)
   2 Diisopentadecanoylphosphatidylglycerol ⇌ Glycerol + Isopentadecanoylcardiolipin (B. subtilis)  (cytosol)
   Genes: DVU0424

14. palmitoyl-cardiolipin synthase (rxn10334_c0)
   2 Phosphatidylglycerol dihexadecanoyl ⇌ Glycerol + Palmitoylcardiolipin (B. subtilis)  (cytosol)
   Genes: DVU0424

15. isotetradecanoyl-cardiolipin synthase (rxn10339_c0)
   2 Diisotetradecanoylphosphatidylglycerol ⇌ Glycerol + Isotetradecanoylcardiolipin (B. subtilis)  (cytosol)
   Genes: DVU0424

16. anteisopentadecanoyl-cardiolipin synthase (rxn10341_c0)
   2 Dianteisopentadecanoylphosphatidylglycerol ⇌ Glycerol + Anteisopentadecanoylcardiolipin (B. subtilis)  (cytosol)
   Genes: DVU0424

17. GramNegativeBiomass auto biomass (bio1_biomass)
   35.5403 H2O + 40.1102 ATP + 0.00309647 NAD + 0.00309647 NADP + 0.00309647 CoA + 0.00309647 FAD + 0.00309647 Pyridoxal phosphate + 0.00309647 S-Adenosyl-L-methionine + 0.219088 L-Glutamate + 0.00309647 Heme + 0.00309647 Mn2+ + 0.50987 Glycine + 0.00309647 Zn2+ + 0.427934 L-Alanine + 0.135407 GTP + 0.285438 L-Lysine + 0.200831 L-Aspartate + 0.00309647 GSH + 0.00309647 Sulfate + 0.246697 L-Arginine + 0.0841036 CTP + 0.219088 L-Glutamine + 0.179456 L-Serine + 0.00309647 TPP + 0.00309647 Cu2+ + 0.127801 L-Methionine + 0.0908319 UTP + 0.00309647 Ca2+ + 0.0472019 L-Tryptophan + 0.154519 L-Phenylalanine + 0.120677 L-Tyrosine + 0.0761465 L-Cysteine + 0.00309647 Tetrahydrofolate + 0.00309647 Cl- + 0.375389 L-Leucine + 0.0117576 dATP + 0.00309647 Putrescine + 0.0792636 L-Histidine + 0.184355 L-Proline + 0.200831 L-Asparagine + 0.00309647 Co2+ + 0.352233 L-Valine + 0.211073 L-Threonine + 0.00309647 Calomide + 0.00309647 10-Formyltetrahydrofolate + 0.00309647 K+ + 0.00309647 Riboflavin + 0.0202794 dGTP + 0.00309647 Mg + 0.00309647 Spermidine + 0.241799 L-Isoleucine + 0.00309647 5-Methyltetrahydrofolate + 0.0202794 dCTP + 0.0117576 TTP + 0.00309647 Siroheme + 0.0250106 Bactoprenyl diphosphate + 0.00309647 Fe2+ + 0.00309647 fe3 + 0.00309647 ACP + 0.00309647 2-Demethylmenaquinone 8 + 0.0250106 core oligosaccharide lipid A + 0.00309647 Menaquinone 8 + 0.010648 phosphatidylethanolamine dioctadecanoyl + 0.010648 Phosphatidylglycerol dioctadecanoyl + 0.00309647 Ubiquinone-8 + 0.0250106 Peptidoglycan polymer (n subunits) + 0.010648 Diisoheptadecanoylphosphatidylethanolamine + 0.010648 Dianteisoheptadecanoylphosphatidylethanolamine + 0.010648 Diisoheptadecanoylphosphatidylglycerol + 0.010648 Dianteisoheptadecanoylphosphatidylglycerol + 0.010648 Stearoylcardiolipin (B. subtilis) + 0.010648 Isoheptadecanoylcardiolipin (B. subtilis) + 0.010648 Anteisoheptadecanoylcardiolipin (B. subtilis) + Protein biosynthesis + DNA replication + RNA transcription → 40 ADP + 39.9969 Phosphate + 0.484592 PPi + 40 H+ + 0.00309647 Dimethylbenzimidazole + 0.00309647 Cobinamide + Biomass + 0.00309647 apo-ACP + 0.0250106 Peptidoglycan polymer (n-1 subunits)  (cytosol)

18. Peptidoglycan subunit synthesis (rxn10199_c0)
   Undecaprenyl-diphospho-N-acetylmuramoyl--N-acetylglucosamine-L-ala-D-glu-meso-2-6-diaminopimeloyl-D-ala-D-ala + Peptidoglycan polymer (n-1 subunits) ⇌ Bactoprenyl diphosphate + Peptidoglycan polymer (n subunits)  (cytosol)
   Genes: DVU0633

19. isohexadecanoyl-Diacylglycerol kinase (rxn10258_c0), EC 2.7.1.107
   ATP + 1,2-Diisohexadecanoyl-sn-glycerol ⇌ ADP + 1,2-diisohexadecanoyl-sn-glycerol 3-phosphate  (cytosol)
   Genes: DVU3377

20. isohexadecanoyl-glycerol-3-phosphate O-acyltransferase (rxn10210_c0), EC 2.3.1.15
   Glycerol-3-phosphate + fa6coa → CoA + 1-isohexadecanoyl-sn-glycerol 3-phosphate  (cytosol)
   Genes: DVU1208 and DVU3208

21. 14-methyl-pentadecanoyl-ACP:[acyl-carrier-protein] transferase (rxn05456_c0), EC 2.3.1.0
   CoA + 2 H+ + 14-methyl-pentadecanoyl-ACP ⇌ fa6coa + ACP  (cytosol)
   Genes: DVU1249

22. [Acyl-carrier-protein] acetyltransferase (rxn05457_c0)
   CoA + Myristoyl-ACP ⇌ Myristoyl-CoA + ACP  (cytosol)
   Genes: DVU1249

23. myristoyl-glycerol-3-phosphate O-acyltransferase (rxn10203_c0), EC 2.3.1.15
   Glycerol-3-phosphate + Myristoyl-CoA → CoA + 1-tetradecanoyl-sn-glycerol 3-phosphate  (cytosol)
   Genes: DVU1208 and DVU3208

24. myristoyl-1-acylglycerol-3-phosphate O-acyltransferase (rxn10212_c0), EC 2.3.1.51
   H+ + Myristoyl-CoA + 1-tetradecanoyl-sn-glycerol 3-phosphate → CoA + 1,2-ditetradecanoyl-sn-glycerol 3-phosphate  (cytosol)
   Genes: DVU1688

25. stearyl-ACP:[acyl-carrier-protein] transferase (rxn05459_c0), EC 2.3.1.3
   CoA + H+ + Octodecanoyl-ACP ⇌ strcoa + ACP  (cytosol)
   Genes: DVU1249

26. stearoyl-1-acylglycerol-3-phosphate O-acyltransferase (rxn10213_c0), EC 2.3.1.51
   H+ + strcoa + 1-octadecanoyl-sn-glycerol 3-phosphate → CoA + 1,2-dioctadecanoyl-sn-glycerol 3-phosphate  (cytosol)
   Genes: DVU1688

27. 13-methyl-tetra-decanoyl-ACP:[acyl-carrier-protein] transferase (rxn05453_c0), EC 2.3.1.0
   CoA + 2 H+ + 13-methyl-tetra-decanoyl-ACP ⇌ fa3coa + ACP  (cytosol)
   Genes: DVU1249

28. isopentadecanoyl-glycerol-3-phosphate O-acyltransferase (rxn10208_c0), EC 2.3.1.15
   Glycerol-3-phosphate + fa3coa → CoA + 1-isopentadecanoyl-sn-glycerol 3-phosphate  (cytosol)
   Genes: DVU1208 and DVU3208

29. isopentadecanoyl-1-acylglycerol-3-phosphate O-acyltransferase (rxn10217_c0), EC 2.3.1.51
   fa3coa + 1-isopentadecanoyl-sn-glycerol 3-phosphate → CoA + H+ + 1,2-diisopentadecanoyl-sn-glycerol 3-phosphate  (cytosol)
   Genes: DVU1688

30. isopentadecanoyl-Diacylglycerol kinase (rxn10256_c0), EC 2.7.1.107
   ATP + 1,2-Diisopentadecanoyl-sn-glycerol ⇌ ADP + 1,2-diisopentadecanoyl-sn-glycerol 3-phosphate  (cytosol)
   Genes: DVU3377

31. isopentadecanoyl-phosphatidate cytidylyltransferase (rxn10223_c0), EC 2.7.7.41
   CTP + 1,2-diisopentadecanoyl-sn-glycerol 3-phosphate ⇌ PPi + H+ + CDP-1,2-diisopentadecanoylglycerol  (cytosol)
   Genes: DVU0868

32. isopentadecanoyl-CDPdiacylglycerol:sn-glycerol-3-phosphate 3-phosphatidyltransferase (rxn10262_c0), EC 2.7.8.5
   Glycerol-3-phosphate + CDP-1,2-diisopentadecanoylglycerol ⇌ CMP + Diisopentadecanoylphosphatidylglycerophosphate  (cytosol)
   Genes: DVU1846

33. isopentadecanoyl-Phosphatidylglycerophosphate phosphohydrolase (rxn10268_c0), EC 3.1.3.27
   H2O + Diisopentadecanoylphosphatidylglycerophosphate → Phosphate + H+ + Diisopentadecanoylphosphatidylglycerol  (cytosol)
   Genes: DVU0528

34. isopentadecanoyl-CDPdiacylglycerol-serine O-phosphatidyltransferase (rxn10229_c0), EC 2.7.8.8
   L-Serine + CDP-1,2-diisopentadecanoylglycerol → CMP + 2 H+ + Diisopentadecanoylphosphatidylserine  (cytosol)
   Genes: DVU2980

35. isopentadecanoyl-phosphatidylserine decarboxylase (rxn10235_c0), EC 4.1.1.65
   2 H+ + Diisopentadecanoylphosphatidylserine ⇌ CO2 + Diisopentadecanoylphosphatidylethanolamine  (cytosol)
   Genes: DVU2979

36. 2-methylbutanoyl-CoA:[acyl-carrier-protein] transferase (rxn05358_c0), EC 2.3.1.0
   2-Methylbutyryl-CoA + ACP ⇌ CoA + H+ + 2-methylbutyryl-ACP  (cytosol)
   Genes: DVU1249

37. 4-methyl-3-oxo-hexanoyl-ACP:malonyl-[acyl-carrier-protein] C-acyltransferase (decarboxylating) (rxn05359_c0), EC 2.3.1.0
   Malonyl-acyl-carrierprotein- + 2-methylbutyryl-ACP → CO2 + ACP + 4-methyl-3-oxo-hexanoyl-ACP  (cytosol)
   Genes: DVU1204 and DVU2563 and DVU1207

38. 2-methylpropionyl-CoA:[acyl-carrier-protein] transferase (rxn05408_c0), EC 2.3.1.0
   Isobutyryl-CoA + ACP ⇌ CoA + H+ + isobutyryl-ACP  (cytosol)
   Genes: DVU1249

39. 2-methylpropionyl-ACP:malonyl-[acyl-carrier-protein] C-acyltransferase (decarboxylating) (rxn05409_c0), EC 2.3.1.0
   Malonyl-acyl-carrierprotein- + isobutyryl-ACP → CO2 + ACP + 4-methyl-3-oxo-pentanoyl-ACP  (cytosol)
   Genes: DVU1204 and DVU2563 and DVU1207

40. 14-methyl-hexa-decanoyl-ACP:[acyl-carrier-protein] transferase (rxn05452_c0), EC 2.3.1.0
   CoA + 2 H+ + 14-methyl-hexa-decanoyl-ACP ⇌ fa12coa + ACP  (cytosol)
   Genes: DVU1249

41. anteisoheptadecanoyl-1-acylglycerol-3-phosphate O-acyltransferase (rxn10215_c0), EC 2.3.1.51
   fa12coa + 1-anteisoheptadecanoyl-sn-glycerol 3-phosphate → CoA + H+ + 1,2-dianteisoheptadecanoyl-sn-glycerol 3-phosphate  (cytosol)
   Genes: DVU1688

42. anteisoheptadecanoyl-Diacylglycerol kinase (rxn10254_c0), EC 2.7.1.107
   ATP + 1,2-Dianteisoheptadecanoyl-sn-glycerol ⇌ ADP + 1,2-dianteisoheptadecanoyl-sn-glycerol 3-phosphate  (cytosol)
   Genes: DVU3377

43. anteisoheptadecanoyl-phosphatidate cytidylyltransferase (rxn10221_c0), EC 2.7.7.41
   CTP + 1,2-dianteisoheptadecanoyl-sn-glycerol 3-phosphate ⇌ PPi + H+ + CDP-1,2-dianteisoheptadecanoylglycerol  (cytosol)
   Genes: DVU0868

44. anteisoheptadecanoyl-CDPdiacylglycerol-serine O-phosphatidyltransferase (rxn10227_c0), EC 2.7.8.8
   L-Serine + CDP-1,2-dianteisoheptadecanoylglycerol → CMP + 2 H+ + Dianteisoheptadecanoylphosphatidylserine  (cytosol)
   Genes: DVU2980

45. anteisoheptadecanoyl-phosphatidylserine decarboxylase (rxn10233_c0), EC 4.1.1.65
   2 H+ + Dianteisoheptadecanoylphosphatidylserine ⇌ CO2 + Dianteisoheptadecanoylphosphatidylethanolamine  (cytosol)
   Genes: DVU2979

46. anteisoheptadecanoyl-CDPdiacylglycerol:sn-glycerol-3-phosphate 3-phosphatidyltransferase (rxn10260_c0), EC 2.7.8.5
   Glycerol-3-phosphate + CDP-1,2-dianteisoheptadecanoylglycerol ⇌ CMP + Dianteisoheptadecanoylphosphatidylglycerophosphate  (cytosol)
   Genes: DVU1846

47. anteisoheptadecanoyl-Phosphatidylglycerophosphate phosphohydrolase (rxn10266_c0), EC 3.1.3.27
   H2O + Dianteisoheptadecanoylphosphatidylglycerophosphate → Phosphate + H+ + Dianteisoheptadecanoylphosphatidylglycerol  (cytosol)
   Genes: DVU0528

48. anteisoheptadecanoyl-glycerol-3-phosphate O-acyltransferase (rxn10206_c0), EC 2.3.1.15
   Glycerol-3-phosphate + fa12coa → CoA + 1-anteisoheptadecanoyl-sn-glycerol 3-phosphate  (cytosol)
   Genes: DVU1208 and DVU3208

49. 12-methyl-tetra-decanoyl-ACP:[acyl-carrier-protein] transferase (rxn05451_c0), EC 2.3.1.0
   CoA + 2 H+ + 12-methyl-tetra-decanoyl-ACP ⇌ fa4coa + ACP  (cytosol)
   Genes: DVU1249

50. anteisopentadecanoyl-glycerol-3-phosphate O-acyltransferase (rxn10209_c0), EC 2.3.1.15
   Glycerol-3-phosphate + fa4coa → CoA + 1-anteisopentadecanoyl-sn-glycerol 3-phosphate  (cytosol)
   Genes: DVU1208 and DVU3208

51. anteisopentadecanoyl-1-acylglycerol-3-phosphate O-acyltransferase (rxn10218_c0), EC 2.3.1.51
   fa4coa + 1-anteisopentadecanoyl-sn-glycerol 3-phosphate → CoA + H+ + 1,2-dianteisopentadecanoyl-sn-glycerol 3-phosphate  (cytosol)
   Genes: DVU1688

52. anteisopentadecanoyl-phosphatidate cytidylyltransferase (rxn10224_c0), EC 2.7.7.41
   CTP + 1,2-dianteisopentadecanoyl-sn-glycerol 3-phosphate ⇌ PPi + H+ + CDP-1,2-dianteisopentadecanoylglycerol  (cytosol)
   Genes: DVU0868

53. anteisopentadecanoyl-CDPdiacylglycerol-serine O-phosphatidyltransferase (rxn10230_c0), EC 2.7.8.8
   L-Serine + CDP-1,2-dianteisopentadecanoylglycerol → CMP + 2 H+ + Dianteisopentadecanoylphosphatidylserine  (cytosol)
   Genes: DVU2980

54. anteisopentadecanoyl-phosphatidylserine decarboxylase (rxn10236_c0), EC 4.1.1.65
   2 H+ + Dianteisopentadecanoylphosphatidylserine ⇌ CO2 + Dianteisopentadecanoylphosphatidylethanolamine  (cytosol)
   Genes: DVU2979

55. anteisopentadecanoyl-CDPdiacylglycerol:sn-glycerol-3-phosphate 3-phosphatidyltransferase (rxn10263_c0), EC 2.7.8.5
   Glycerol-3-phosphate + CDP-1,2-dianteisopentadecanoylglycerol ⇌ CMP + Dianteisopentadecanoylphosphatidylglycerophosphate  (cytosol)
   Genes: DVU1846

56. anteisopentadecanoyl-Phosphatidylglycerophosphate phosphohydrolase (rxn10269_c0), EC 3.1.3.27
   H2O + Dianteisopentadecanoylphosphatidylglycerophosphate → Phosphate + H+ + Dianteisopentadecanoylphosphatidylglycerol  (cytosol)
   Genes: DVU0528

57. anteisopentadecanoyl-Diacylglycerol kinase (rxn10257_c0), EC 2.7.1.107
   ATP + 1,2-Dianteisopentadecanoyl-sn-glycerol ⇌ ADP + 1,2-dianteisopentadecanoyl-sn-glycerol 3-phosphate  (cytosol)
   Genes: DVU3377

58. 12-methyl-tridecanoyl-ACP:[acyl-carrier-protein] transferase (rxn05455_c0), EC 2.3.1.0
   CoA + 2 H+ + 12-methyl-tridecanoyl-ACP ⇌ fa1coa + ACP  (cytosol)
   Genes: DVU1249

59. isotetradecanoyl-1-acylglycerol-3-phosphate O-acyltransferase (rxn10216_c0), EC 2.3.1.51
   fa1coa + 1-isotetradecanoyl-sn-glycerol 3-phosphate → CoA + H+ + 1,2-diisotetradecanoyl-sn-glycerol 3-phosphate  (cytosol)
   Genes: DVU1688

60. isotetradecanoyl-phosphatidate cytidylyltransferase (rxn10222_c0), EC 2.7.7.41
   CTP + 1,2-diisotetradecanoyl-sn-glycerol 3-phosphate ⇌ PPi + H+ + CDP-1,2-diisotetradecanoylglycerol  (cytosol)
   Genes: DVU0868

61. isotetradecanoyl-CDPdiacylglycerol-serine O-phosphatidyltransferase (rxn10228_c0), EC 2.7.8.8
   L-Serine + CDP-1,2-diisotetradecanoylglycerol → CMP + 2 H+ + Diisotetradecanoylphosphatidylserine  (cytosol)
   Genes: DVU2980

62. isotetradecanoyl-phosphatidylserine decarboxylase (rxn10234_c0), EC 4.1.1.65
   2 H+ + Diisotetradecanoylphosphatidylserine ⇌ CO2 + Diisotetradecanoylphosphatidylethanolamine  (cytosol)
   Genes: DVU2979

63. isotetradecanoyl-CDPdiacylglycerol:sn-glycerol-3-phosphate 3-phosphatidyltransferase (rxn10261_c0), EC 2.7.8.5
   Glycerol-3-phosphate + CDP-1,2-diisotetradecanoylglycerol ⇌ CMP + Diisotetradecanoylphosphatidylglycerophosphate  (cytosol)
   Genes: DVU1846

64. isotetradecanoyl-Phosphatidylglycerophosphate phosphohydrolase (rxn10267_c0), EC 3.1.3.27
   H2O + Diisotetradecanoylphosphatidylglycerophosphate → Phosphate + H+ + Diisotetradecanoylphosphatidylglycerol  (cytosol)
   Genes: DVU0528

65. isotetradecanoyl-Diacylglycerol kinase (rxn10255_c0), EC 2.7.1.107
   ATP + 1,2-Diisotetradecanoyl-sn-glycerol ⇌ ADP + 1,2-diisotetradecanoyl-sn-glycerol 3-phosphate  (cytosol)
   Genes: DVU3377

66. isotetradecanoyl-glycerol-3-phosphate O-acyltransferase (rxn10207_c0), EC 2.3.1.15
   Glycerol-3-phosphate + fa1coa → CoA + 1-isotetradecanoyl-sn-glycerol 3-phosphate  (cytosol)
   Genes: DVU1208 and DVU3208

67. 15-methyl-hexa-decanoyl-ACP:[acyl-carrier-protein] transferase (rxn05454_c0), EC 2.3.1.0
   CoA + 2 H+ + 15-methyl-hexa-decanoyl-ACP ⇌ fa11coa + ACP  (cytosol)
   Genes: DVU1249

68. isoheptadecanoyl-glycerol-3-phosphate O-acyltransferase (rxn10205_c0), EC 2.3.1.15
   Glycerol-3-phosphate + fa11coa → CoA + 1-isoheptadecanoyl-sn-glycerol 3-phosphate  (cytosol)
   Genes: DVU1208 and DVU3208

69. isoheptadecanoyl-1-acylglycerol-3-phosphate O-acyltransferase (rxn10214_c0), EC 2.3.1.51
   fa11coa + 1-isoheptadecanoyl-sn-glycerol 3-phosphate → CoA + H+ + 1,2-diisoheptadecanoyl-sn-glycerol 3-phosphate  (cytosol)
   Genes: DVU1688

70. isoheptadecanoyl-Diacylglycerol kinase (rxn10253_c0), EC 2.7.1.107
   ATP + 1,2-Diisoheptadecanoyl-sn-glycerol ⇌ ADP + 1,2-diisoheptadecanoyl-sn-glycerol 3-phosphate  (cytosol)
   Genes: DVU3377

71. isoheptadecanoyl-phosphatidate cytidylyltransferase (rxn10220_c0), EC 2.7.7.41
   CTP + 1,2-diisoheptadecanoyl-sn-glycerol 3-phosphate ⇌ PPi + H+ + CDP-1,2-diisoheptadecanoylglycerol  (cytosol)
   Genes: DVU0868

72. isoheptadecanoyl-CDPdiacylglycerol-serine O-phosphatidyltransferase (rxn10226_c0), EC 2.7.8.8
   L-Serine + CDP-1,2-diisoheptadecanoylglycerol → CMP + 2 H+ + Diisoheptadecanoylphosphatidylserine  (cytosol)
   Genes: DVU2980

73. isoheptadecanoyl-phosphatidylserine decarboxylase (rxn10232_c0), EC 4.1.1.65
   2 H+ + Diisoheptadecanoylphosphatidylserine ⇌ CO2 + Diisoheptadecanoylphosphatidylethanolamine  (cytosol)
   Genes: DVU2979

74. isoheptadecanoyl-CDPdiacylglycerol:sn-glycerol-3-phosphate 3-phosphatidyltransferase (rxn10259_c0), EC 2.7.8.5
   Glycerol-3-phosphate + CDP-1,2-diisoheptadecanoylglycerol ⇌ CMP + Diisoheptadecanoylphosphatidylglycerophosphate  (cytosol)
   Genes: DVU1846

75. isoheptadecanoyl-Phosphatidylglycerophosphate phosphohydrolase (rxn10265_c0), EC 3.1.3.27
   H2O + Diisoheptadecanoylphosphatidylglycerophosphate → Phosphate + H+ + Diisoheptadecanoylphosphatidylglycerol  (cytosol)
   Genes: DVU0528

76. 3-methylbutanoyl-CoA:[acyl-carrier-protein] transferase (rxn05383_c0), EC 2.3.1.0
   Isovaleryl-CoA + ACP ⇌ CoA + H+ + isovaleryl-ACP  (cytosol)
   Genes: DVU1249

77. 3-methylbutanoyl-ACP:malonyl-[acyl-carrier-protein] C-acyltransferase (decarboxylating) (rxn05384_c0), EC 2.3.1.0
   Malonyl-acyl-carrierprotein- + isovaleryl-ACP → CO2 + ACP + 5-methyl-3-oxo-hexanoyl-ACP  (cytosol)
   Genes: DVU1204 and DVU1207 and DVU2563

78. 5-methyl-3-oxo-hexanoyl-ACP:NADP+ oxidoreductase (rxn05385_c0), EC 1.1.1.0
   NADPH + H+ + 5-methyl-3-oxo-hexanoyl-ACP ⇌ NADP + 5-methyl-3-hydroxy-hexanoyl-ACP  (cytosol)
   Genes: DVU1206 and DVU3137 and DVU2561

79. 5-methyl-3-hydroxy-hexanoyl-ACP hydro-lyase (rxn05386_c0), EC 4.2.1.0
   5-methyl-3-hydroxy-hexanoyl-ACP → H2O + 5-methyl-trans-hex-2-enoyl-ACP  (cytosol)

80. 5-methyl-trans-hex-2-enoyl-ACP:NAD+ oxidoreductase (A-specific) (rxn05439_c0), EC 1.3.1.0
   NADH + H+ + 5-methyl-trans-hex-2-enoyl-ACP → NAD + 5-methyl-hexanoyl-ACP  (cytosol)
   Genes: DVU0794

81. 5-methyl-hexanoyl-ACP:malonyl-[acyl-carrier-protein] C-acyltransferase (decarboxylating) (rxn05388_c0), EC 2.3.1.0
   Malonyl-acyl-carrierprotein- + 5-methyl-hexanoyl-ACP → CO2 + ACP + 7-methyl-3-oxo-octanoyl-ACP  (cytosol)
   Genes: DVU1204 and DVU2563 and DVU1207

82. 7-methyl-3-oxo-octanoyl-ACP:NADP+ oxidoreductase (rxn05389_c0), EC 1.1.1.0
   NADPH + H+ + 7-methyl-3-oxo-octanoyl-ACP ⇌ NADP + 7-methyl-3-hydroxy-octanoyl-ACP  (cytosol)
   Genes: DVU1206 and DVU3137 and DVU2561

83. 7-methyl-3-hydroxy-octanoyl-ACP hydro-lyase (rxn05390_c0), EC 4.2.1.0
   7-methyl-3-hydroxy-octanoyl-ACP → H2O + 7-methyl-trans-oct-2-enoyl-ACP  (cytosol)

84. 7-methyl-trans-oct-2-enoyl-ACP:NAD+ oxidoreductase (A-specific) (rxn05440_c0), EC 1.3.1.0
   NADH + H+ + 7-methyl-trans-oct-2-enoyl-ACP → NAD + 7-methyl-octanoyl-ACP  (cytosol)
   Genes: DVU0794

85. 7-methyl-octanoyl-ACP:malonyl-[acyl-carrier-protein] C-acyltransferase (decarboxylating) (rxn05392_c0), EC 2.3.1.0
   Malonyl-acyl-carrierprotein- + 7-methyl-octanoyl-ACP → CO2 + ACP + 9-methyl-3-oxo-decanoyl-ACP  (cytosol)
   Genes: DVU1204 and DVU1207 and DVU2563

86. 9-methyl-3-oxo-decanoyl-ACP:NADP+ oxidoreductase (rxn05393_c0), EC 1.1.1.0
   NADPH + H+ + 9-methyl-3-oxo-decanoyl-ACP ⇌ NADP + 9-methyl-3-hydroxy-decanoyl-ACP  (cytosol)
   Genes: DVU1206 and DVU3137 and DVU2561

87. 9-methyl-3-hydroxy-decanoyl-ACP hydro-lyase (rxn05394_c0), EC 4.2.1.0
   9-methyl-3-hydroxy-decanoyl-ACP → H2O + 9-methyl-trans-dec-2-enoyl-ACP  (cytosol)

88. 9-methyl-trans-dec-2-enoyl-ACP:NAD+ oxidoreductase (A-specific) (rxn05441_c0), EC 1.3.1.0
   NADH + H+ + 9-methyl-trans-dec-2-enoyl-ACP → NAD + 9-methyl-decanoyl-ACP  (cytosol)
   Genes: DVU0794

89. 9-methyl-decanoyl-ACP:malonyl-[acyl-carrier-protein] C-acyltransferase (decarboxylating) (rxn05396_c0), EC 2.3.1.0
   Malonyl-acyl-carrierprotein- + 9-methyl-decanoyl-ACP → CO2 + ACP + 11-methyl-3-oxo-dodecanoyl-ACP  (cytosol)
   Genes: DVU1204 and DVU1207 and DVU2563

90. 11-methyl-3-oxo-dodecanoyl-ACP:NADP+ oxidoreductase (rxn05397_c0), EC 1.1.1.0
   NADPH + H+ + 11-methyl-3-oxo-dodecanoyl-ACP ⇌ NADP + 11-methyl-3-hydroxy-dodecanoyl-ACP  (cytosol)
   Genes: DVU1206 and DVU3137 and DVU2561

91. 11-methyl-3-hydroxy-dodecanoyl-ACP hydro-lyase (rxn05398_c0), EC 4.2.1.0
   11-methyl-3-hydroxy-dodecanoyl-ACP → H2O + 11-methyl-trans-dodec-2-enoyl-ACP  (cytosol)

92. 11-methyl-trans-dodec-2-enoyl-ACP:NAD+ oxidoreductase (A-specific) (rxn05442_c0), EC 1.3.1.0
   NADH + H+ + 11-methyl-trans-dodec-2-enoyl-ACP → NAD + 11-methyl-dodecanoyl-ACP  (cytosol)
   Genes: DVU0794

93. 11-methyl-dodecanoyl-ACP:malonyl-[acyl-carrier-protein] C-acyltransferase (decarboxylating) (rxn05400_c0), EC 2.3.1.0
   Malonyl-acyl-carrierprotein- + 11-methyl-dodecanoyl-ACP → CO2 + ACP + 13-methyl-3-oxo-tetra-decanoyl-ACP  (cytosol)
   Genes: DVU1204 and DVU2563 and DVU1207